One subsystem of lane121s003972_shovill (franciscozorrilla/soil_auxo), a genome-scale metabolic model of an organism or community that the file does not name: 151 reactions and 50 genes.
The model file names no subsystems; reactions are grouped by the subsystem or pathway that their identifiers have in BiGG, VMH, KEGG or MetaCyc, so a group may be only a fragment of its pathway.

- 1,2-Diacyl-sn-glycerol (didodecanoyl, n-C12:0) [periplasm] → 1,2-Diacyl-sn-glycerol (didodecanoyl, n-C12:0) [cytosol]. 1,2 diacylglycerol transport via flipping (periplasm to cytoplasm, n-C12:0), no gene assigned.
- 1,2-Diacyl-sn-glycerol (ditetradecanoyl, n-C14:0) [periplasm] → 1,2-Diacyl-sn-glycerol (ditetradecanoyl, n-C14:0) [cytosol]. 1,2 diacylglycerol transport via flipping (periplasm to cytoplasm, n-C14:0), no gene assigned.
- 1,2-Diacyl-sn-glycerol (ditetradec-7-enoyl, n-C14:1) [periplasm] → 1,2-Diacyl-sn-glycerol (ditetradec-7-enoyl, n-C14:1) [cytosol]. 1,2 diacylglycerol transport via flipping (periplasm to cytoplasm, n-C14:1), no gene assigned.
- 1,2-Diacyl-sn-glycerol (dihexadecanoyl, n-C16:0) [periplasm] → 1,2-Diacyl-sn-glycerol (dihexadecanoyl, n-C16:0) [cytosol]. 1,2 diacylglycerol transport via flipping (periplasm to cytoplasm, n-C16:0), no gene assigned.
- 1,2-Diacyl-sn-glycerol (dihexadec-9-enoyl, n-C16:1) [periplasm] → 1,2-Diacyl-sn-glycerol (dihexadec-9-enoyl, n-C16:1) [cytosol]. 1,2 diacylglycerol transport via flipping (periplasm to cytoplasm, n-C16:1), no gene assigned.
- 1,2-Diacyl-sn-glycerol (dioctadecanoyl, n-C18:0) [periplasm] → 1,2-Diacyl-sn-glycerol (dioctadecanoyl, n-C18:0) [cytosol]. 1,2 diacylglycerol transport via flipping (periplasm to cytoplasm, n-C18:0), no gene assigned.
- 1,2-Diacyl-sn-glycerol (dioctadec-11-enoyl, n-C18:1) [periplasm] → 1,2-Diacyl-sn-glycerol (dioctadec-11-enoyl, n-C18:1) [cytosol]. 1,2 diacylglycerol transport via flipping (periplasm to cytoplasm, n-C18:1), no gene assigned.
- 2,5-diketo-D-gluconate [periplasm] + H+ [periplasm] → 2,5-diketo-D-gluconate [cytosol] + H+ [cytosol]. 2 5 diketo D gluconate transport via proton symport  reversible  periplasm, no gene assigned.
- 2-Acyl-sn-glycero-3-phosphoethanolamine (n-C12:0) [periplasm] → 2-Acyl-sn-glycero-3-phosphoethanolamine (n-C12:0) [cytosol]. 2-Acyl-sn-glycero-3-phosphoethanolamine (n-C12:0) transporter via facilitated diffusion (periplasm), no gene assigned.
- 2-Acyl-sn-glycero-3-phosphoethanolamine (n-C14:1) [periplasm] → 2-Acyl-sn-glycero-3-phosphoethanolamine (n-C14:1) [cytosol]. 2-Acyl-sn-glycero-3-phosphoethanolamine (n-C14:1) transporter via facilitated diffusion (periplasm), no gene assigned.
- 2-Acyl-sn-glycero-3-phosphoethanolamine (n-C16:1) [periplasm] → 2-Acyl-sn-glycero-3-phosphoethanolamine (n-C16:1) [cytosol]. 2-Acyl-sn-glycero-3-phosphoethanolamine (n-C16:1) transporter via facilitated diffusion (periplasm), no gene assigned.
- 2-Acyl-sn-glycero-3-phosphoglycerol (n-C12:0) [periplasm] → 2-Acyl-sn-glycero-3-phosphoglycerol (n-C12:0) [cytosol]. 2-Acyl-sn-glycero-3-phosphoglycerol (n-C12:0) transporter via facilitated diffusion (periplasm), no gene assigned.
- 2-Acyl-sn-glycero-3-phosphoglycerol (n-C14:0) [periplasm] → 2-Acyl-sn-glycero-3-phosphoglycerol (n-C14:0) [cytosol]. 2-Acyl-sn-glycero-3-phosphoglycerol (n-C14:0) transporter via facilitated diffusion (periplasm), no gene assigned.
- 2-Acyl-sn-glycero-3-phosphoglycerol (n-C14:1) [periplasm] → 2-Acyl-sn-glycero-3-phosphoglycerol (n-C14:1) [cytosol]. 2-Acyl-sn-glycero-3-phosphoglycerol (n-C14:1) transporter via facilitated diffusion (periplasm), no gene assigned.
- 2-Acyl-sn-glycero-3-phosphoglycerol (n-C16:0) [periplasm] → 2-Acyl-sn-glycero-3-phosphoglycerol (n-C16:0) [cytosol]. 2-Acyl-sn-glycero-3-phosphoglycerol (n-C16:0) transporter via facilitated diffusion (periplasm), no gene assigned.
- 2-Acyl-sn-glycero-3-phosphoglycerol (n-C16:1) [periplasm] → 2-Acyl-sn-glycero-3-phosphoglycerol (n-C16:1) [cytosol]. 2-Acyl-sn-glycero-3-phosphoglycerol (n-C16:1) transporter via facilitated diffusion (periplasm), no gene assigned.
- 2-Acyl-sn-glycero-3-phosphoglycerol (n-C18:0) [periplasm] → 2-Acyl-sn-glycero-3-phosphoglycerol (n-C18:0) [cytosol]. 2-Acyl-sn-glycero-3-phosphoglycerol (n-C18:0) transporter via facilitated diffusion (periplasm), no gene assigned.
- 2-Acyl-sn-glycero-3-phosphoglycerol (n-C18:1) [periplasm] → 2-Acyl-sn-glycero-3-phosphoglycerol (n-C18:1) [cytosol]. 2-Acyl-sn-glycero-3-phosphoglycerol (n-C18:1) transporter via facilitated diffusion (periplasm), no gene assigned.
- 2-Dehydro-D-gluconate [periplasm] + H+ [periplasm] → 2-Dehydro-D-gluconate [cytosol] + H+ [cytosol]. 2 ketogluconate transporter, no gene assigned.
- N-Acetyl-D-glucosamine [periplasm] + Phosphoenolpyruvate [cytosol] → N-Acetyl-D-glucosamine 6-phosphate [cytosol] + Pyruvate [cytosol]. N-Acetyl-D-glucosamine transport via PEP:Pyr PTS  (periplasm), encoded by contig00001_397.
- Acetate [periplasm] + H+ [periplasm] → Acetate [cytosol] + H+ [cytosol]. Acetate reversible transport via proton symport (periplasm), no gene assigned.
- Adenosine [periplasm] + H+ [periplasm] → Adenosine [cytosol] + H+ [cytosol]. Adenosine transport in via proton symport (periplasm), encoded by contig00001_760.
- D-Alanyl-D-alanine [periplasm] + ATP [cytosol] + H2O [cytosol] → ADP [cytosol] + D-Alanyl-D-alanine [cytosol] + H+ [cytosol] + Phosphate [cytosol]. D-alanyl-D-alanine (DalaDala) transport via ABC system (periplasm), encoded by contig00005_140 or (contig00005_138 and contig00005_139).
- L-Alanine [periplasm] + H+ [periplasm] → L-Alanine [cytosol] + H+ [cytosol]. L-alanine transport in via proton symport (periplasm), encoded by contig00004_373.
- L-Arabinose [cytosol] + H+ [periplasm] → L-Arabinose [periplasm] + H+ [cytosol]. L-arabinose transport via proton antiport (periplasm), encoded by contig00002_912.
- L-Arginine [periplasm] + ATP [cytosol] + H2O [cytosol] → ADP [cytosol] + L-Arginine [cytosol] + H+ [cytosol] + Phosphate [cytosol]. L-arginine transport via ABC system (periplasm) (EC 3.6.3.21), encoded by contig00001_434.
- L-Arginine [periplasm] + Ornithine [cytosol] ⇌ L-Arginine [cytosol] + Ornithine [periplasm]. Arginine/ornithine antiporter (periplasm), encoded by contig00001_506.
- ATP [cytosol] + H2O [cytosol] + Ornithine [periplasm] → ADP [cytosol] + H+ [cytosol] + Ornithine [cytosol] + Phosphate [cytosol]. Ornithine transport via ABC system (periplasm) (EC 3.6.3.21), encoded by contig00001_434.
- L-Asparagine [periplasm] + H+ [periplasm] → L-Asparagine [cytosol] + H+ [cytosol]. L-asparagine reversible transport via proton symport (periplasm), encoded by contig00004_267.
- Arsenate [periplasm] + H+ [periplasm] → Arsenate [cytosol] + H+ [cytosol]. Arsenate reversible transport via symport (periplasm), no gene assigned.
- L-Aspartate [periplasm] + ATP [cytosol] + H2O [cytosol] → ADP [cytosol] + L-Aspartate [cytosol] + H+ [cytosol] + Phosphate [cytosol]. L-aspartate transport via ABC system (periplasm) (EC 3.6.3.21), encoded by contig00005_47 or contig00006_129.
- Beta-Alanine [periplasm] + H+ [periplasm] → Beta-Alanine [cytosol] + H+ [cytosol]. Beta-alanine transport in via proton symport (periplasm), encoded by contig00004_373.
- ATP [cytosol] + Butanesulfonate [periplasm] + H2O [cytosol] → ADP [cytosol] + Butanesulfonate [cytosol] + H+ [cytosol] + Phosphate [cytosol]. Butanesulfonate transport via ABC system (periplasm), encoded by contig00002_1069 or contig00002_1070.
- Butyrate (n-C4:0) [periplasm] + Sodium [periplasm] → Butyrate (n-C4:0) [cytosol] + Sodium [cytosol]. Butyrate transport via sodium symport (periplasm), no gene assigned.
- Benzoate [periplasm] + 2 H+ [periplasm] → Benzoate [cytosol] + 2 H+ [cytosol]. Benzoate transport in via proton symport  2H, no gene assigned.
- Cadmium [cytosol] + H+ [periplasm] + Potassium [periplasm] → Cadmium [periplasm] + H+ [cytosol] + Potassium [cytosol]. Cadmium (Cd+2) transport out via proton antiport (periplasm), encoded by contig00004_46 or contig00006_190 or (contig00004_46 and contig00006_190).
- Cellobiose [extracellular space] + Phosphoenolpyruvate [cytosol] → 6-Phospho-beta-D-glucosyl-(1,4)-D-glucose [cytosol] + Pyruvate [cytosol]. Cellobiose transport via PEPPyr PTS, encoded by (contig00001_765 and contig00003_362 and contig00003_363) or (contig00001_783 and contig00001_784 and contig00001_785 and contig00003_362 and contig00003_363) or (contig00003_362 and contig00003_363 and contig00004_10 and contig00004_8 and contig00004_9).
- ATP [cytosol] + Cys Gly [periplasm] + H2O [cytosol] → ADP [cytosol] + Cys Gly [cytosol] + H+ [cytosol] + Phosphate [cytosol]. L-Cysteinylglycine (Cys-Gly) transport via ABC system (periplasm), encoded by contig00005_140 or (contig00005_138 and contig00005_139).
- CO2 [periplasm] ⇌ CO2 [cytosol]. CO2 transporter via diffusion (periplasm), spontaneous (no gene).
- Co2+ [cytosol] + H+ [periplasm] + Potassium [periplasm] → Co2+ [periplasm] + H+ [cytosol] + Potassium [cytosol]. Cobalt transport out via proton antiporter (periplasm), encoded by contig00004_46 or contig00006_190 or (contig00004_46 and contig00006_190).
- ATP [cytosol] + L-Carnitine [periplasm] + H2O [cytosol] → ADP [cytosol] + L-Carnitine [cytosol] + H+ [cytosol] + Phosphate [cytosol]. L-carnitine transport via ABC system (periplasm), encoded by contig00003_216.
- ATP [cytosol] + Chromate [periplasm] + H2O [cytosol] → ADP [cytosol] + Chromate [cytosol] + H+ [cytosol] + Phosphate [cytosol]. Chromate transport via ABC system (periplasm), encoded by contig00001_327.
- ATP [cytosol] + Copper [periplasm] + H2O [cytosol] → ADP [cytosol] + Copper [cytosol] + H+ [cytosol] + Phosphate [cytosol]. Copper transport via ABC system (periplasm) (EC 3.6.3.4), encoded by contig00006_125.
- Hydrogen cyanide [periplasm] + H+ [periplasm] → Hydrogen cyanide [cytosol] + H+ [cytosol]. Cyanate transport via proton symport  periplasm, no gene assigned.
- ATP [cytosol] + L-Cysteine [cytosol] + H2O [cytosol] → ADP [cytosol] + L-Cysteine [periplasm] + H+ [cytosol] + Phosphate [cytosol]. L-cysteine export via ABC system (cytoplasm to periplasm) (EC 3.6.3.21), encoded by contig00001_799 and contig00001_800.
- L-Cysteine [cytosol] → L-Cysteine [periplasm]. L-cysteine export via facilitated transport, encoded by contig00001_316.
- Deoxyadenosine [periplasm] + H+ [periplasm] → Deoxyadenosine [cytosol] + H+ [cytosol]. Deoxyadenosine transport in via proton symport (periplasm), encoded by contig00001_760.
- D-Alanine [periplasm] + H+ [periplasm] → D-Alanine [cytosol] + H+ [cytosol]. D-alanine transport in via proton symport (periplasm), encoded by contig00004_373.
- Deoxycytidine [periplasm] + H+ [periplasm] → Deoxycytidine [cytosol] + H+ [cytosol]. Deoxycytidine transport in via proton symport (periplasm), encoded by contig00001_760.
- Deoxyguanosine [periplasm] + H+ [periplasm] → Deoxyguanosine [cytosol] + H+ [cytosol]. Deoxyguanosine transport in via proton symport (periplasm), encoded by contig00001_760.
- Deoxyinosine [periplasm] + H+ [periplasm] → Deoxyinosine [cytosol] + H+ [cytosol]. Deoxyinosine transport in via proton symport (periplasm), encoded by contig00001_760.
- H+ [periplasm] + D-Serine [periplasm] → H+ [cytosol] + D-Serine [cytosol]. D-serine transport in via proton symport (periplasm), encoded by contig00004_373.
- Deoxyuridine [periplasm] + H+ [periplasm] → Deoxyuridine [cytosol] + H+ [cytosol]. Deoxyuridine transport in via proton symport (periplasm), encoded by contig00001_760.
- ATP [cytosol] + Ethanesulfonate [periplasm] + H2O [cytosol] → ADP [cytosol] + Ethanesulfonate [cytosol] + H+ [cytosol] + Phosphate [cytosol]. Ethanesulfonate transport via ABC system (periplasm), encoded by contig00002_1069 or contig00002_1070.
- Ethanol [periplasm] ⇌ Ethanol [cytosol]. Ethanol reversible transport via diffusion (periplasm), spontaneous (no gene).
- 3-Methylbutanoic acid [periplasm] + ATP [cytosol] + CoA [cytosol] + H+ [periplasm] → AMP [cytosol] + H+ [cytosol] + Isovaleryl-CoA [cytosol] + Diphosphate [cytosol]. Fatty-acid--CoA ligase (isovalerate transport via vectoral Co-A coupling), no gene assigned.
- Iron (Fe3+) [periplasm] + GTP [cytosol] + H2O [cytosol] → Iron (Fe3+) [cytosol] + GDP [cytosol] + H+ [cytosol] + Phosphate [cytosol]. Iron (III) transport via ABC system (GTP) (periplasm), encoded by contig00002_799.
- Fructoselysine [periplasm] + H+ [periplasm] → Fructoselysine [cytosol] + H+ [cytosol]. Fructoselysine transport via proton symport (periplasm), no gene assigned.
- D-Fructose [periplasm] + Phosphoenolpyruvate [cytosol] → D-Fructose 6-phosphate [cytosol] + Pyruvate [cytosol]. Fructose transport via PEP:Pyr PTS (f6p generating) (periplasm), encoded by contig00001_397.
- D-Fructose [periplasm] + Phosphoenolpyruvate [cytosol] → D-Fructose 1-phosphate [cytosol] + Pyruvate [cytosol]. D-fructose transport via PEP:Pyr PTS (periplasm), encoded by contig00001_397.
- ATP [cytosol] + Sn-Glycero-3-phosphocholine [periplasm] + H2O [cytosol] → ADP [cytosol] + Sn-Glycero-3-phosphocholine [cytosol] + H+ [cytosol] + Phosphate [cytosol]. Sn-glycerol-3-phosphocholine transport via ABC system (periplasm), no gene assigned.
- Galactitol [periplasm] + Phosphoenolpyruvate [cytosol] → Galactitol 1-phosphate [cytosol] + Pyruvate [cytosol]. Galactitol transport via PEP:Pyr PTS (periplasm), encoded by contig00001_397.
- D-Galacturonate [periplasm] + H+ [periplasm] → D-Galacturonate [cytosol] + H+ [cytosol]. D-galacturonate transport via proton symport, reversible (periplasm), encoded by contig00006_134.
- ATP [cytosol] + D-Galactose [periplasm] + H2O [cytosol] → ADP [cytosol] + D-Galactose [cytosol] + H+ [cytosol] + Phosphate [cytosol]. D-galactose transport via ABC system (periplasm) (EC 3.6.3.17), encoded by contig00001_61 or contig00001_62 or (contig00001_62 and contig00006_129).
- D-Glucuronate [periplasm] + H+ [periplasm] → D-Glucuronate [cytosol] + H+ [cytosol]. D-glucuronate transport via proton symport, reversible (periplasm), encoded by contig00006_134.
- ATP [cytosol] + D-Glucose [periplasm] + H2O [cytosol] → ADP [cytosol] + D-Glucose [cytosol] + H+ [cytosol] + Phosphate [cytosol]. D-glucose transport via ABC system (periplasm) (EC 3.6.3.17), encoded by contig00001_61.
- D-Glucose [periplasm] + Phosphoenolpyruvate [cytosol] → D-Glucose 6-phosphate [cytosol] + Pyruvate [cytosol]. D-glucose transport via PEP:Pyr PTS (periplasm), encoded by contig00001_397.
- ATP [cytosol] + L-Glutamine [periplasm] + H2O [cytosol] → ADP [cytosol] + L-Glutamine [cytosol] + H+ [cytosol] + Phosphate [cytosol]. L-glutamine transport via ABC system (periplasm) (EC 3.6.3.21), encoded by contig00001_327.
- ATP [cytosol] + L-Glutamate [periplasm] + H2O [cytosol] → ADP [cytosol] + L-Glutamate [cytosol] + H+ [cytosol] + Phosphate [cytosol]. L-glutamate transport via ABC system (periplasm) (EC 3.6.3.21), encoded by contig00005_47 or contig00006_129.
- 4-Aminobutanoate [cytosol] + L-Glutamate [periplasm] ⇌ 4-Aminobutanoate [periplasm] + L-Glutamate [cytosol]. 4-aminobutyrate/glutamate antiport (periplasm), no gene assigned.
- 4-Aminobutanoate [periplasm] + H+ [periplasm] → 4-Aminobutanoate [cytosol] + H+ [cytosol]. 4-aminobutyrate transport in via proton symport (periplasm), encoded by contig00001_317.
- Glycerol [cytosol] ⇌ Glycerol [periplasm]. Glycerol transport via channel (periplasm), spontaneous (no gene).
- Glycine [periplasm] + H+ [periplasm] → Glycine [cytosol] + H+ [cytosol]. Glycine transport in via proton symport (periplasm), encoded by contig00004_373.
- Guanosine [periplasm] + H+ [periplasm] → Guanosine [cytosol] + H+ [cytosol]. Guanosine transport in via proton symport (periplasm), encoded by contig00001_760.
- H2O [periplasm] ⇌ H2O [cytosol]. H2O transport via diffusion (periplasm), spontaneous (no gene).
- Hydrogen [periplasm] ⇌ Hydrogen [cytosol]. Hydrogen transport diffusion (periplasm), spontaneous (no gene).
- ATP [cytosol] + H2O [cytosol] + L-Histidine [periplasm] → ADP [cytosol] + H+ [cytosol] + L-Histidine [cytosol] + Phosphate [cytosol]. L-histidine transport via ABC system (periplasm) (EC 3.6.3.21), encoded by contig00001_434.
- H+ [periplasm] + L-Histidine [periplasm] → H+ [cytosol] + L-Histidine [cytosol]. L-histidine reversible transport via proton symport (periplasm), encoded by contig00004_267.
- H+ [periplasm] + L-Homoserine [cytosol] → H+ [cytosol] + L-Homoserine [periplasm]. L-homoserineserine efflux via proton symport, encoded by contig00001_691.
- ATP [cytosol] + H2O [cytosol] + L-Isoleucine [periplasm] → ADP [cytosol] + H+ [cytosol] + L-Isoleucine [cytosol] + Phosphate [cytosol]. L-isoleucine transport via ABC system (periplasm), encoded by contig00001_434.
- H+ [periplasm] + Inosine [periplasm] → H+ [cytosol] + Inosine [cytosol]. Inosine transport in via proton symport (periplasm), encoded by contig00001_760.
- ATP [cytosol] + H2O [cytosol] + Isethionic acid [periplasm] → ADP [cytosol] + H+ [cytosol] + Isethionic acid [cytosol] + Phosphate [cytosol]. Isethionate transport via ABC system (periplasm), encoded by contig00002_1069 or contig00002_1070.
- L-alanine-L-glutamate [periplasm] + H+ [periplasm] → L-alanine-L-glutamate [cytosol] + H+ [cytosol]. L-alanyl-L-glutamate transport in via proton symport (periplasm), encoded by contig00004_210.
- H+ [periplasm] + Lactose [cytosol] → H+ [cytosol] + Lactose [periplasm]. Lactose transport via proton aniport (periplasm), encoded by contig00002_912.
- L-Cysteate [periplasm] + ATP [cytosol] + H2O [cytosol] → L-Cysteate [cytosol] + ADP [cytosol] + H+ [cytosol] + Phosphate [cytosol]. L-cysteate transport via ABC system (periplasm), encoded by contig00002_1069.
- ATP [cytosol] + H2O [cytosol] + L-Leucine [periplasm] → ADP [cytosol] + H+ [cytosol] + L-Leucine [cytosol] + Phosphate [cytosol]. L-leucine transport via ABC system (periplasm), encoded by contig00001_434.
- Maltose [periplasm] + Phosphoenolpyruvate [cytosol] → Maltose 6'-phosphate [cytosol] + Pyruvate [cytosol]. Maltose transport via PEP:Pyr PTS (periplasm), encoded by contig00001_397.
- D-Mannose [periplasm] + Phosphoenolpyruvate [cytosol] → D-Mannose 6-phosphate [cytosol] + Pyruvate [cytosol]. D-mannose transport via PEP:Pyr PTS (periplasm), encoded by contig00001_397.
- ATP [cytosol] + H2O [cytosol] + L-Methionine [periplasm] → ADP [cytosol] + H+ [cytosol] + L-Methionine [cytosol] + Phosphate [cytosol]. L-methionine transport via ABC system (periplasm), encoded by contig00001_444 or (contig00001_444 and contig00005_362).
- H+ [periplasm] + S-Methyl-L-methionine [periplasm] → H+ [cytosol] + S-Methyl-L-methionine [cytosol]. S-methylmethionine permease (periplasm), encoded by contig00004_267.
- H+ [periplasm] + Manganese [periplasm] → H+ [cytosol] + Manganese [cytosol]. Manganese (Mn+2) transport in via proton symport (periplasm), encoded by contig00004_162.
- ATP [cytosol] + H2O [cytosol] + Methanesulfonate [periplasm] → ADP [cytosol] + H+ [cytosol] + Methanesulfonate [cytosol] + Phosphate [cytosol]. Methanesulfonate transport via ABC system (periplasm), encoded by contig00002_1069 or contig00002_1070.
- H+ [periplasm] + Potassium [periplasm] + Nickel [cytosol] → H+ [cytosol] + Potassium [cytosol] + Nickel [periplasm]. Nickel transport out via antiport (periplasm), encoded by contig00004_46 or contig00006_190 or (contig00004_46 and contig00006_190).
- ATP [cytosol] + H2O [cytosol] + 1,2-didodecanoyl-sn-glycerol 3-phosphate [cytosol] → ADP [cytosol] + H+ [cytosol] + 1,2-didodecanoyl-sn-glycerol 3-phosphate [periplasm] + Phosphate [cytosol]. Phosphatidate transport via ABC system (n-C12:0, periplasm), encoded by contig00001_651 or contig00006_7.
- ATP [cytosol] + H2O [cytosol] + 1,2-ditetradecanoyl-sn-glycerol 3-phosphate [cytosol] → ADP [cytosol] + H+ [cytosol] + 1,2-ditetradecanoyl-sn-glycerol 3-phosphate [periplasm] + Phosphate [cytosol]. Phosphatidate transport via ABC system (n-C14:0, periplasm), encoded by contig00001_651 or contig00006_7.
- ATP [cytosol] + H2O [cytosol] + 1,2-ditetradec-7-enoyl-sn-glycerol 3-phosphate [cytosol] → ADP [cytosol] + H+ [cytosol] + 1,2-ditetradec-7-enoyl-sn-glycerol 3-phosphate [periplasm] + Phosphate [cytosol]. Phosphatidate transport via ABC system (n-C14:1, periplasm), encoded by contig00001_651 or contig00006_7.
- ATP [cytosol] + H2O [cytosol] + 1,2-dihexadecanoyl-sn-glycerol 3-phosphate [cytosol] → ADP [cytosol] + H+ [cytosol] + 1,2-dihexadecanoyl-sn-glycerol 3-phosphate [periplasm] + Phosphate [cytosol]. Phosphatidate transport via ABC system (n-C16:0, periplasm), encoded by contig00001_651 or contig00006_7.
- ATP [cytosol] + H2O [cytosol] + 1,2-dihexadec-9-enoyl-sn-glycerol 3-phosphate [cytosol] → ADP [cytosol] + H+ [cytosol] + 1,2-dihexadec-9-enoyl-sn-glycerol 3-phosphate [periplasm] + Phosphate [cytosol]. Phosphatidate transport via ABC system (n-C16:1, periplasm), encoded by contig00001_651 or contig00006_7.
- ATP [cytosol] + H2O [cytosol] + 1,2-dioctadecanoyl-sn-glycerol 3-phosphate [cytosol] → ADP [cytosol] + H+ [cytosol] + 1,2-dioctadecanoyl-sn-glycerol 3-phosphate [periplasm] + Phosphate [cytosol]. Phosphatidate transport via ABC system (n-C18:0, periplasm), encoded by contig00001_651 or contig00006_7.
- ATP [cytosol] + H2O [cytosol] + 1,2-dioctadec-11-enoyl-sn-glycerol 3-phosphate [cytosol] → ADP [cytosol] + H+ [cytosol] + 1,2-dioctadec-11-enoyl-sn-glycerol 3-phosphate [periplasm] + Phosphate [cytosol]. Phosphatidate transport via ABC system (n-C18:1, periplasm), encoded by contig00001_651 or contig00006_7.
- ATP [cytosol] + H2O [cytosol] + Phosphatidylethanolamine (didodecanoyl, n-C12:0) [cytosol] → ADP [cytosol] + H+ [cytosol] + Phosphatidylethanolamine (didodecanoyl, n-C12:0) [periplasm] + Phosphate [cytosol]. Phosphatidylethanolamine transport via ABC system (n-C12:0, periplasm), encoded by contig00001_651 or contig00006_7.
- ATP [cytosol] + H2O [cytosol] + Phosphatidylethanolamine (ditetradec-7-enoyl, n-C14:1) [cytosol] → ADP [cytosol] + H+ [cytosol] + Phosphatidylethanolamine (ditetradec-7-enoyl, n-C14:1) [periplasm] + Phosphate [cytosol]. Phosphatidylethanolamine transport via ABC system (n-C14:1, periplasm), encoded by contig00001_651 or contig00006_7.
- ATP [cytosol] + H2O [cytosol] + Phosphatidylethanolamine (dihexadec-9enoyl, n-C16:1) [cytosol] → ADP [cytosol] + H+ [cytosol] + Phosphatidylethanolamine (dihexadec-9enoyl, n-C16:1) [periplasm] + Phosphate [cytosol]. Phosphatidylethanolamine transport via ABC system (n-C16:1, periplasm), encoded by contig00001_651 or contig00006_7.
- ATP [cytosol] + H2O [cytosol] + Phosphatidylglycerol (didodecanoyl, n-C12:0) [cytosol] → ADP [cytosol] + H+ [cytosol] + Phosphatidylglycerol (didodecanoyl, n-C12:0) [periplasm] + Phosphate [cytosol]. Phosphatidylglycerol transport via ABC system (n-C12:0, periplasm), encoded by contig00001_651 or contig00006_7.
- ATP [cytosol] + H2O [cytosol] + Phosphatidylglycerol (ditetradecanoyl, n-C14:0) [cytosol] → ADP [cytosol] + H+ [cytosol] + Phosphatidylglycerol (ditetradecanoyl, n-C14:0) [periplasm] + Phosphate [cytosol]. Phosphatidylglycerol transport via ABC system (n-C14:0, periplasm), encoded by contig00001_651 or contig00006_7.
- ATP [cytosol] + H2O [cytosol] + Phosphatidylglycerol (ditetradec-7-enoyl, n-C14:1) [cytosol] → ADP [cytosol] + H+ [cytosol] + Phosphatidylglycerol (ditetradec-7-enoyl, n-C14:1) [periplasm] + Phosphate [cytosol]. Phosphatidylglycerol transport via ABC system (n-C14:1, periplasm), encoded by contig00001_651 or contig00006_7.
- ATP [cytosol] + H2O [cytosol] + Phosphatidylglycerol (dihexadecanoyl, n-C16:0) [cytosol] → ADP [cytosol] + H+ [cytosol] + Phosphatidylglycerol (dihexadecanoyl, n-C16:0) [periplasm] + Phosphate [cytosol]. Phosphatidylglycerol transport via ABC system (n-C16:0, periplasm), encoded by contig00001_651 or contig00006_7.
- ATP [cytosol] + H2O [cytosol] + Phosphatidylglycerol (dihexadec-9-enoyl, n-C16:1) [cytosol] → ADP [cytosol] + H+ [cytosol] + Phosphatidylglycerol (dihexadec-9-enoyl, n-C16:1) [periplasm] + Phosphate [cytosol]. Phosphatidylglycerol transport via ABC system (n-C16:1, periplasm), encoded by contig00001_651 or contig00006_7.
- ATP [cytosol] + H2O [cytosol] + Phosphatidylglycerol (dioctadecanoyl, n-C18:0) [cytosol] → ADP [cytosol] + H+ [cytosol] + Phosphatidylglycerol (dioctadecanoyl, n-C18:0) [periplasm] + Phosphate [cytosol]. Phosphatidylglycerol transport via ABC system (n-C18:0, periplasm), encoded by contig00001_651 or contig00006_7.
- ATP [cytosol] + H2O [cytosol] + Phosphatidylglycerol (dioctadec-11-enoyl, n-C18:1) [cytosol] → ADP [cytosol] + H+ [cytosol] + Phosphatidylglycerol (dioctadec-11-enoyl, n-C18:1) [periplasm] + Phosphate [cytosol]. Phosphatidylglycerol transport via ABC system (n-C18:1, periplasm), encoded by contig00001_651 or contig00006_7.
- H+ [periplasm] + L-Phenylalanine [periplasm] → H+ [cytosol] + L-Phenylalanine [cytosol]. L-phenylalanine reversible transport via proton symport (periplasm), encoded by contig00004_267.
- Sodium [periplasm] + Propionate (n-C3:0) [periplasm] → Sodium [cytosol] + Propionate (n-C3:0) [cytosol]. Na+/Propionate symporter (periplasm), no gene assigned.
- H+ [periplasm] + 1-Propanol [periplasm] → H+ [cytosol] + 1-Propanol [cytosol]. Propanol transport in via proton symport (periplasm), no gene assigned.
- ATP [cytosol] + H2O [cytosol] + L-Proline [periplasm] → ADP [cytosol] + H+ [cytosol] + Phosphate [cytosol] + L-Proline [cytosol]. L-proline transport via ABC system (periplasm), encoded by contig00003_216.
- ATP [cytosol] + H2O [cytosol] + Putrescine [periplasm] → ADP [cytosol] + H+ [cytosol] + Phosphate [cytosol] + Putrescine [cytosol]. Putrescine transport via ABC system (periplasm) (EC 3.6.3.31), encoded by contig00001_327.
- Sodium [periplasm] + Pyruvate [periplasm] → Sodium [cytosol] + Pyruvate [cytosol]. Pyruvate transport via sodium symport, no gene assigned.
- ATP [cytosol] + H2O [cytosol] + D-Ribose [periplasm] → ADP [cytosol] + H+ [cytosol] + Phosphate [cytosol] + D-Ribose [cytosol]. D-ribose transport via ABC system (periplasm) (EC 3.6.3.17), encoded by contig00001_61 or contig00001_62 or contig00005_35 or contig00006_129 or (contig00001_62 and contig00006_129).
- ATP [cytosol] + H2O [cytosol] + Salmochelin-S4 [cytosol] → ADP [cytosol] + H+ [cytosol] + Phosphate [cytosol] + Salmochelin-S4 [periplasm]. Salmochelin S4 transport via ABC system periplasm, no gene assigned.
- Phosphoenolpyruvate [cytosol] + D-Sorbitol [periplasm] → Pyruvate [cytosol] + D-Sorbitol 6-phosphate [cytosol]. D-sorbitol transport via PEP:Pyr PTS (periplasm), encoded by contig00001_397.
- ATP [cytosol] + H2O [cytosol] + Sulfite [periplasm] → ADP [cytosol] + H+ [cytosol] + Phosphate [cytosol] + Sulfite [cytosol]. Sulfite transport via ABC system (periplasm), encoded by contig00001_327.
- H+ [periplasm] + Spermidine [cytosol] → H+ [cytosol] + Spermidine [periplasm]. Spermidine transport out via proton antiport (periplasm), encoded by contig00001_268 and contig00003_21.
- Phosphoenolpyruvate [cytosol] + Sucrose [periplasm] → Pyruvate [cytosol] + Sucrose 6-phosphate [cytosol]. Sucrose transport via PEP:Pyr  (periplasm), encoded by contig00001_397.
- ATP [cytosol] + H2O [cytosol] + Sulfoacetate [periplasm] → ADP [cytosol] + H+ [cytosol] + Phosphate [cytosol] + Sulfoacetate [cytosol]. Sulfoacetate transport via ABC system (periplasm), encoded by contig00002_1069 or contig00002_1070.
- ATP [cytosol] + H2O [cytosol] + Taurine [periplasm] → ADP [cytosol] + H+ [cytosol] + Phosphate [cytosol] + Taurine [cytosol]. Taurine transport via ABC system (periplasm) (EC 3.6.3.36), encoded by contig00002_1069.
- Thiocyanate [periplasm] ⇌ Thiocyanate [cytosol]. Thiocyanate transport via diffusion  periplasm to periplasm, spontaneous (no gene).
- H+ [periplasm] + Thymidine [periplasm] → H+ [cytosol] + Thymidine [cytosol]. Thymidine transport in via proton symport (periplasm), encoded by contig00001_760.
- Phosphoenolpyruvate [cytosol] + Trehalose [periplasm] → Pyruvate [cytosol] + Alpha,alpha'-Trehalose 6-phosphate [cytosol]. Trehalose transport via PEP:Pyr PTS (periplasm) (EC 2.7.1.69), encoded by contig00001_397.
- H+ [periplasm] + L-Tryptophan [periplasm] → H+ [cytosol] + L-Tryptophan [cytosol]. L-tryptophan reversible transport via proton symport (periplasm), encoded by contig00004_267.
- H+ [periplasm] + L-Tyrosine [periplasm] → H+ [cytosol] + L-Tyrosine [cytosol]. L-tyrosine reversible transport via proton symport (periplasm), encoded by contig00004_267.
- ATP [cytosol] + H2O [cytosol] + L-Valine [periplasm] → ADP [cytosol] + H+ [cytosol] + Phosphate [cytosol] + L-Valine [cytosol]. L-valine transport via ABC system (periplasm), encoded by contig00001_434.
- H+ [periplasm] + D-Xylose [periplasm] → H+ [cytosol] + D-Xylose [cytosol]. D-xylose transport in via proton symport (periplasm), encoded by contig00005_221.
- H+ [periplasm] + Potassium [periplasm] + Zinc [cytosol] → H+ [cytosol] + Potassium [cytosol] + Zinc [periplasm]. Zinc transport out via antiport (periplasm), encoded by contig00004_46 or contig00006_190 or (contig00004_46 and contig00006_190).
- 1,5-Diaminopentane [cytosol] + H+ [periplasm] + L-Lysine [periplasm] → 1,5-Diaminopentane [periplasm] + H+ [cytosol] + L-Lysine [cytosol]. Lysine/Cadaverine antiporter (periplasm), no gene assigned.
- H+ [periplasm] + L-Lysine [cytosol] → H+ [cytosol] + L-Lysine [periplasm]. L-lysine transport out via proton antiport (cytoplasm to periplasm), encoded by contig00002_712.
- ATP [cytosol] + H2O [cytosol] + L-Lysine [periplasm] → ADP [cytosol] + H+ [cytosol] + L-Lysine [cytosol] + Phosphate [cytosol]. L-lysine transport via ABC system (periplasm) (EC 3.6.3.21), encoded by contig00001_434.
- ATP [cytosol] + D-Carnitine [periplasm] + H2O [cytosol] → ADP [cytosol] + D-Carnitine [cytosol] + H+ [cytosol] + Phosphate [cytosol]. D-carnitine transport via ABC system (periplasm), encoded by contig00003_216.
- D-Carnitine [cytosol] + L-Carnitine [periplasm] → D-Carnitine [periplasm] + L-Carnitine [cytosol]. L-carnitine/D-carnitine antiporter (periplasm), no gene assigned.
- D Arabinose [periplasm] + H+ [periplasm] → D Arabinose [cytosol] + H+ [cytosol]. D-arabinose transport via proton symport (periplasm), no gene assigned.
- D Arabinose [cytosol] + H+ [periplasm] → D Arabinose [periplasm] + H+ [cytosol]. D-arabinose transport via proton antiport (periplasm), encoded by contig00002_912.
- Fe2+ [periplasm] + GTP [cytosol] + H2O [cytosol] → Fe2+ [cytosol] + GDP [cytosol] + H+ [cytosol] + Phosphate [cytosol]. Iron (II) transport via ABC system (GTP) (periplasm), encoded by contig00002_799.
- Fe2+ [cytosol] + H+ [periplasm] + Potassium [periplasm] → Fe2+ [periplasm] + H+ [cytosol] + Potassium [cytosol]. Iron(II) transport out via antiport (periplasm), encoded by contig00004_46 or contig00006_190 or (contig00004_46 and contig00006_190).
- ATP [cytosol] + Glycine betaine [periplasm] + H2O [cytosol] → ADP [cytosol] + Glycine betaine [cytosol] + H+ [cytosol] + Phosphate [cytosol]. Glycine betaine transport via ABC system (periplasm), encoded by contig00001_327.
- Glycine betaine [cytosol] + H+ [periplasm] → Glycine betaine [periplasm] + H+ [cytosol]. Glycine betaine transport via proton antiport (periplasm), no gene assigned.
- ATP [cytosol] + Reduced glutathione [cytosol] + H2O [cytosol] → ADP [cytosol] + Reduced glutathione [periplasm] + H+ [cytosol] + Phosphate [cytosol]. Glutathione export via ABC system (cytoplasm to periplasm), encoded by contig00005_304 or (contig00001_799 and contig00001_800).
- ATP [cytosol] + Reduced glutathione [periplasm] + H2O [cytosol] → ADP [cytosol] + Reduced glutathione [cytosol] + H+ [cytosol] + Phosphate [cytosol]. Reduced glutathione via ABC system (periplasm), encoded by (contig00005_129 and contig00005_138) or (contig00005_129 and contig00005_138 and contig00005_139).
- H+ [periplasm] + Melibiose [periplasm] → H+ [cytosol] + Melibiose [cytosol]. Melibiose transport in via symport (periplasm), no gene assigned.
- H+ [periplasm] + Melibiose [cytosol] → H+ [cytosol] + Melibiose [periplasm]. Melibiose transport in via antiport (periplasm), encoded by contig00002_912.
- ATP [cytosol] + H2O [cytosol] + Protoheme [periplasm] → ADP [cytosol] + H+ [cytosol] + Protoheme [cytosol] + Phosphate [cytosol]. Protoheme transport via ABC system  periplasm to cytosol, no gene assigned.
- ATP [cytosol] + H2O [cytosol] + Protoheme [cytosol] → ADP [cytosol] + H+ [cytosol] + Protoheme [periplasm] + Phosphate [cytosol]. Protoheme transport via ABC system (periplasm) (EC 3.6.3.41), encoded by contig00006_129.
- ATP [cytosol] + H2O [cytosol] + L-Threonine [periplasm] → ADP [cytosol] + H+ [cytosol] + Phosphate [cytosol] + L-Threonine [cytosol]. L-threonine transport via ABC system (periplasm), encoded by contig00001_434.
- H+ [periplasm] + L-Threonine [cytosol] → H+ [cytosol] + L-Threonine [periplasm]. L-threonine efflux transport via proton antiport (periplasm), encoded by contig00001_691.

Subsystem: Transport, Inner Membrane